L-tryptophan degradation VI (via tryptamine) in an organism or community that the file does not name
Subsystem of C_acetobutylicum (DriesClose/Validation-PaRMMoSaHN), a genome-scale metabolic model of an organism or community that the file does not name. It holds 19 reactions and 1 gene.

- H2O + O2 + Tryptamine -> H2O2 + NH3 + Indoleacetaldehyde in the cytosol. Tryptamine:oxygen oxidoreductase(deaminating)(flavin-containing) (EC 1.4.3.4, 1.4.3.9), encoded by BCPNCO_18240.
- H2O + O2 + Indoleacetaldehyde -> H+ + H2O2 + Indoleacetate in the cytosol. indole-3-acetaldehyde:oxygen oxidoreductase (EC 1.2.3.7), no gene assigned.
- H2O + O2 + Tyramine -> H2O2 + NH3 + 4-Hydroxyphenylacetaldehyde in the cytosol. Tyramine:oxygen oxidoreductase(deaminating)(flavin-containing) (EC 1.4.3.4, 1.4.3.9), encoded by BCPNCO_18240.
- H2O + O2 + Aminoacetone -> H2O2 + NH3 + 2-Oxopropanal in the cytosol. Aminoacetone:oxygen oxidoreductase(deaminating)(flavin-containing) (EC 1.4.3.4, 1.4.3.9), encoded by BCPNCO_18240.
- H2O + O2 + Arterenol -> H2O2 + NH3 + 3,4-Dihydroxymandelaldehyde in the cytosol. 4-[(1R)-2-Amino-1-hydroxyethyl]-1,2-benzenediol:oxygen oxidoreductase(deaminating)(flavin-containing) (EC 1.4.3.4, 1.4.3.9), encoded by BCPNCO_18240.
- H2O + O2 + Phenethylamine -> H2O2 + NH3 + alpha-Tolualdehyde in the cytosol. Phenethylamine:oxygen oxidoreductase (deaminating) (EC 1.4.3.4, 1.4.3.9), encoded by BCPNCO_18240.
- H2O + O2 + Serotonin -> H2O2 + NH3 + 5-Hydroxyindoleacetaldehyde in the cytosol. 5-Hydroxytryptamine:oxygen oxidoreductase(deaminating)(flavin-containing) (EC 1.4.3.4, 1.4.3.9), encoded by BCPNCO_18240.
- H2O + O2 + L-Adrenaline -> H2O2 + 3,4-Dihydroxymandelaldehyde + Methanamine in the cytosol. 4-[(1R)-1-Hydroxy-2-(methylamino)ethyl]-1,2-benzenediol:oxygen oxidoreductase(deaminating)(flavin-containing) (EC 1.4.3.4, 1.4.3.9), encoded by BCPNCO_18240.
- H2O + O2 + N-Acetylputrescine -> H2O2 + NH3 + N4-Acetylaminobutanal in the cytosol. N-Acetylputrescine:oxygen oxidoreductase(deaminating)(flavin-containing) (EC 1.4.3.4, 1.4.3.9), encoded by BCPNCO_18240.
- H2O + O2 + Dopamine -> H2O2 + NH3 + Protocatechuatealdehyde in the cytosol. 4-(2-Aminoethyl)-1,2-benzenediol:oxygen oxidoreductase(deaminating)(flavin-containing) (EC 1.4.3.4, 1.4.3.9), encoded by BCPNCO_18240.
- H2O + O2 + 3-Methylhistamine -> H2O2 + NH3 + Methylimidazoleacetaldehyde in the cytosol. N-Methylhistamine:oxygen oxidoreductase (deaminating) (copper-containing) (EC 1.4.3.4, 1.4.3.9), encoded by BCPNCO_18240.
- H2O + O2 + 3-Methoxytyramine -> H2O2 + NH3 + 3-Methoxy-4-hydroxyphenylacetaldehyde in the cytosol. 3-Methoxytyramine:oxygen oxidoreductase (deaminating) (copper-containing) (EC 1.4.3.4, 1.4.3.9), encoded by BCPNCO_18240.
- H2O + O2 + L-Normetanephrine -> H2O2 + NH3 + 3-Methoxy-4-hydroxyphenylglycolaldehyde in the cytosol. L-Normetanephrine:oxygen oxidoreductase (deaminating) (copper-containing) (EC 1.4.3.4, 1.4.3.9), encoded by BCPNCO_18240.
- H2O + O2 + L-Metanephrine -> H2O2 + Methanamine + 3-Methoxy-4-hydroxyphenylglycolaldehyde in the cytosol. L-Metanephrine:oxygen oxidoreductase (deaminating) (flavin-containing) (EC 1.4.3.4, 1.4.3.9), encoded by BCPNCO_18240.
- O2 + 3-Hydroxykynurenamine -> H2O2 + NH3 + Quinoline-4,8-diol in the cytosol. 3-Hydroxykynurenamine:oxygen oxidoreductase(deaminating)(flavin-containing) (EC 1.4.3.4, 1.4.3.9), encoded by BCPNCO_18240.
- O2 + 5-Hydroxykynurenamine -> H2O2 + NH3 + Quinoline-4,6-diol in the cytosol. 5-Hydroxykynurenamine:oxygen oxidoreductase(deaminating)(flavin-containing) (EC 1.4.3.4, 1.4.3.9), encoded by BCPNCO_18240.
- H2O + O2 + Didemethylcitalopram -> H2O2 + NH3 + Citalopram aldehyde in the cytosol. didemethylcitalopram:oxygen oxidoreductase(deaminating)(flavin-containing) (EC 1.4.3.4, 1.4.3.9), encoded by BCPNCO_18240.
- H2O + O2 + Citalopram -> H2O2 + Citalopram aldehyde + (CH3)2NH in the cytosol. Citalopram:oxygen oxidoreductase(deaminating)(flavin-containing) (EC 1.4.3.4, 1.4.3.9), encoded by BCPNCO_18240.
- H2O + O2 + Demethylcitalopram -> H2O2 + Methanamine + Citalopram aldehyde in the cytosol. Demethylcitalopram:oxygen oxidoreductase(deaminating)(flavin-containing) (EC 1.4.3.4, 1.4.3.9), encoded by BCPNCO_18240.